One subsystem of Model Exported from COBRA Toolbox (emilpaulitz/PCM), a genome-scale metabolic model of an organism or community that the file does not name: 8 reactions and 8 genes.

reaction | equation | compartment | EC | gene rule | PMID
dimethylallyltranstransferase_d0 | [PR0101] Isopentenyl_diphosphate + Dimethylallyl_diphosphate + 0.447799 prot_standard → Diphosphate, Pyrophosphate + Geranyl_diphosphate | chloroplast | 2.5.1.1 | - | -
(2E,6E)-farnesyl diphosphate synthase | [PR0101] Isopentenyl_diphosphate + Geranyl_diphosphate + 18.2868 prot_G00676 → Diphosphate, Pyrophosphate + [PR010301] trans_trans-Farnesyl_diphosphate | chloroplast | 2.5.1.10 | ATTsu_0_3G23620 | -
(2E,6E)-farnesyl diphosphate synthase | [PR0101] Isopentenyl_diphosphate + Geranyl_diphosphate + 18.233 prot_G00657 → Diphosphate, Pyrophosphate + [PR010301] trans_trans-Farnesyl_diphosphate | chloroplast | 2.5.1.10 | ATTsu_0_3G23650 | -
(2E,6E)-farnesyl diphosphate synthase | [PR0101] Isopentenyl_diphosphate + Geranyl_diphosphate + 18.3294 prot_G00767 → Diphosphate, Pyrophosphate + [PR010301] trans_trans-Farnesyl_diphosphate | chloroplast | 2.5.1.10 | ATTsu_0_3G23670 | -
(2E,6E)-farnesyl diphosphate synthase | [PR0101] Isopentenyl_diphosphate + Geranyl_diphosphate + 18.1616 prot_G00667 → Diphosphate, Pyrophosphate + [PR010301] trans_trans-Farnesyl_diphosphate | chloroplast | 2.5.1.10 | ATTsu_0_3G38330 | -
(2E,6E)-farnesyl diphosphate synthase | [PR0101] Isopentenyl_diphosphate + Geranyl_diphosphate + 18.3543 prot_G00660 → Diphosphate, Pyrophosphate + [PR010301] trans_trans-Farnesyl_diphosphate | chloroplast | 2.5.1.10 | ATTsu_0_3G39100 | -
(2E,6E)-farnesyl diphosphate synthase | [PR0101] Isopentenyl_diphosphate + Geranyl_diphosphate + 17.5828 prot_G00480 + 16.606 prot_G01142 → Diphosphate, Pyrophosphate + [PR010301] trans_trans-Farnesyl_diphosphate | chloroplast | 2.5.1.10 | ATTsu_0_2G18590 and ATTsu_0_4G45680 | -
(2E,6E)-farnesyl diphosphate synthase | [PR0101] Isopentenyl_diphosphate + Geranyl_diphosphate + 18.9711 prot_G01116 + 16.606 prot_G01142 → Diphosphate, Pyrophosphate + [PR010301] trans_trans-Farnesyl_diphosphate | chloroplast | 2.5.1.10 | ATTsu_0_4G44060 and ATTsu_0_4G45680 | -

Subsystem: MetaCyc:trans, trans-farnesyl diphosphate biosynthesis